One subsystem of filtered-Reactions.tbl (DriesClose/Validation-PaRMMoSaHN), a genome-scale metabolic model of an organism or community that the file does not name: 35 reactions and 10 genes.

reaction | equation | compartment | EC | gene rule | PMID
Ethanol:NAD+ oxidoreductase | NAD + Ethanol ⇌ H+ + NADH + Acetaldehyde | cytosol | 1.1.1.1 | KMAKEL_11665 | -
Glycerol:NAD+ oxidoreductase | NAD + Glycerol ⇌ H+ + NADH + D-Glyceraldehyde | cytosol | 1.1.1.1 | KMAKEL_11665 | -
Retinol:NAD+ oxidoreductase | NAD + Retinol ⇌ H+ + NADH + Retinal | cytosol | 1.1.1.1 | KMAKEL_11665 | -
Propane-1,3-diol:NAD+ 1-oxidoreductase | H+ + NADH + Propanal ⇌ NAD + Optal | cytosol | 1.1.1.1 | KMAKEL_07150 or KMAKEL_11665 or KMAKEL_13690 or KMAKEL_18435 or KMAKEL_18440 | -
Phenylethylalcohol:NAD+ oxidoreductase | NAD + 2-phenylethanol ⇌ H+ + NADH + alpha-Tolualdehyde | cytosol | 1.1.1.1 | KMAKEL_11665 | -
4-Hydroxyphenylethanol:NAD+ oxidoreductase | NAD + Tyrosol ⇌ H+ + NADH + 4-Hydroxyphenylacetaldehyde | cytosol | 1.1.1.1 | KMAKEL_11665 | -
rxn03282 | NAD + 5beta-Cholestane-3alpha,7alpha,26-triol ⇌ H+ + NADH + 3alpha,7alpha-Dihydroxy-5beta-cholestan-26-al | cytosol | 1.1.1.1 | KMAKEL_11665 | -
3,4-Dihydroxyphenylethyleneglycol:NAD+ oxidoreductase | NAD + 3,4-Dihydroxyphenylethyleneglycol ⇌ H+ + NADH + 3,4-Dihydroxymandelaldehyde | cytosol | 1.1.1.1 | KMAKEL_11665 | -
3-Methylbutanol:NAD(P) oxidoreductase | NAD + Isoamyl alcohol ⇌ H+ + NADH + 3-Methylbutanal | cytosol | 1.1.1.1 | KMAKEL_11665 | -
1-hydroxymethylnaphthalene:NAD+ oxidoreductase | NAD + 1-Naphthalenemethanol ⇌ H+ + NADH + 1-Naphthaldehyde | cytosol | 1.1.1.1 | KMAKEL_11665 | -
(2-naphthyl)methanol:NAD+ oxidoreductase | NAD + (2-Naphthyl)methanol ⇌ H+ + NADH + 2-Naphthaldehyde | cytosol | 1.1.1.1 | KMAKEL_11665 | -
Trichloroethanol:NAD+ oxidoreductase | H+ + NADH + Chloral hydrate → H2O + NAD + Trichloroethanol | cytosol | 1.1.1.1 | KMAKEL_11665 | -
alcophosphamide:NAD+ oxidoreductase | H+ + NADH + Aldophosphamide ⇌ NAD + Alcophosphamide | cytosol | 1.1.1.1 | KMAKEL_11665 | -
2-phenyl-1,3-propanediol monocarbamate:NAD+ oxidoreductase | NAD + 2-Phenyl-1,3-propanediol monocarbamate ⇌ H+ + NADH + 3-Carbamoyl-2-phenylpropionaldehyde | cytosol | 1.1.1.1 | KMAKEL_11665 | -
4-hydroxy-5-phenyltetrahydro-1,3-oxazin-2-one:NAD+ oxidoreductase | NAD + 4-Hydroxy-5-phenyltetrahydro-1,3-oxazin-2-one ⇌ H+ + NADH + 5-Phenyl-1,3-oxazinane-2,4-dione | cytosol | 1.1.1.1 | KMAKEL_11665 | -
trans-3-Chloro-2-propene-1-ol:NAD+ oxidoreductase | NAD + trans-3-Chloro-2-propene-1-ol ⇌ H+ + NADH + 3-Chloroallyl aldehyde | cytosol | 1.1.1.1 | KMAKEL_11665 | -
cis-3-Chloro-2-propene-1-ol:NAD+ oxidoreductase | NAD + cis-3-Chloro-2-propene-1-ol ⇌ H+ + NADH + cis-3-Chloroallyl aldehyde | cytosol | 1.1.1.1 | KMAKEL_11665 | -
(R)-2,3-Dihydroxy-3-methylbutanoate:NADP+ oxidoreductase (isomerizing) | NADP + (2R)-2,3-dihydroxy-3-methylbutanoate ⇌ H+ + NADPH + (2S)-2-hydroxy-2-methyl-3-oxobutanoate | cytosol | 1.1.1.86, 1.1.1.89 | KMAKEL_00840 | -
(S)-2-Acetolactate pyruvate-lyase (carboxylating) | TPP + (2S)-2-hydroxy-2-methyl-3-oxobutanoate ⇌ Pyruvate + 2-Hydroxyethyl-ThPP | cytosol | 2.2.1.6, 4.1.3.18 | KMAKEL_08775 or KMAKEL_13665 or KMAKEL_18095 | -
pyruvate:pyruvate acetaldehydetransferase (decarboxylating) | 2 Pyruvate + H+ → CO2 + ALCTT | cytosol | 2.2.1.6, 4.1.3.18 | KMAKEL_08775 or KMAKEL_13665 or KMAKEL_18095 | -
2-Acetolactate pyruvate-lyase (carboxylating) | ALCTT + TPP ⇌ Pyruvate + 2-Hydroxyethyl-ThPP | cytosol | 2.2.1.6, 4.1.3.18 | KMAKEL_08775 or KMAKEL_13665 or KMAKEL_18095 | -
pyruvate:thiamin diphosphate acetaldehydetransferase (decarboxylating) | Pyruvate + H+ + TPP → CO2 + 2-Hydroxyethyl-ThPP | cytosol | 2.2.1.6, 4.1.3.18 | KMAKEL_08775 or KMAKEL_13665 or KMAKEL_18095 | -
(S)-2-Aceto-2-hydroxybutanoate pyruvate-lyase (carboxylating) | 2-Hydroxyethyl-ThPP + 2-Oxobutyrate ⇌ TPP + 2-Aceto-2-hydroxybutanoate | cytosol | 2.2.1.6, 4.1.3.18 | KMAKEL_08775 or KMAKEL_13665 or KMAKEL_18095 | -
(S)-2-Aceto-2-hydroxybutanoate:NADP+ oxidoreductase (isomerizing) | 2-Aceto-2-hydroxybutanoate ⇌ (R)-3-Hydroxy-3-methyl-2-oxopentanoate | cytosol | 1.1.1.86, 1.1.1.89 | KMAKEL_00840 | -
(R)-2,3-Dihydroxy-3-methylpentanoate:NADP+ oxidoreductase (isomerizing) | NADP + 2,3-Dihydroxy-3-methylvalerate ⇌ H+ + NADPH + (R)-3-Hydroxy-3-methyl-2-oxopentanoate | cytosol | 1.1.1.86, 1.1.1.89 | KMAKEL_00840 | -
ketol-acid reductoisomerase (2-Acetolactate) | H+ + NADPH + 2-Aceto-2-hydroxybutanoate ⇌ NADP + 2,3-Dihydroxy-3-methylvalerate | cytosol | 1.1.1.86, 1.1.1.89 | KMAKEL_00840 | -
(R)-2,3-Dihydroxy-3-methylpentanoate hydro-lyase | 2,3-Dihydroxy-3-methylvalerate → H2O + 3MOP | cytosol | 4.2.1.9 | KMAKEL_18090 | -
dihydroxy-acid dehydratase (2,3-dihydroxy-3-methylpentanoate) | 2,3-Dihydroxy-3-methylvalerate → H2O + (R)-2-Oxo-3-methylpentanoate | cytosol | 4.2.1.9 | KMAKEL_18090 | -
pyruvate:2-oxobutanoate acetaldehydetransferase (decarboxylating) | Pyruvate + H+ + 2-Oxobutyrate → CO2 + 2-Aceto-2-hydroxybutanoate | cytosol | 2.2.1.6, 4.1.3.18 | KMAKEL_08775 or KMAKEL_13665 or KMAKEL_18095 | -
pyruvate:pyruvate acetaldehydetransferase (decarboxylating) | 2 Pyruvate + H+ → CO2 + (2S)-2-hydroxy-2-methyl-3-oxobutanoate | cytosol | 2.2.1.6, 4.1.3.18 | KMAKEL_08775 or KMAKEL_13665 or KMAKEL_18095 | -
(S)-2-Acetolactate methylmutase | (2S)-2-hydroxy-2-methyl-3-oxobutanoate ⇌ 2-Oxo-3-hydroxyisovalerate | cytosol | 1.1.1.86, 1.1.1.89 | KMAKEL_00840 | -
(R)-2,3-Dihydroxy-3-methylbutanoate:NADP+ oxidoreductase (isomerizing) | NADP + 2,3-Dihydroxy-isovalerate ⇌ H+ + NADPH + 2-Oxo-3-hydroxyisovalerate | cytosol | 1.1.1.86, 1.1.1.89 | KMAKEL_00840 | -
2,3-Dihydroxy-3-methylbutanoate:NADP+ oxidoreductase (isomerizing) | ALCTT + H+ + NADPH → NADP + 2,3-Dihydroxy-isovalerate | cytosol | 1.1.1.86, 1.1.1.89 | KMAKEL_00840 | -
2,3-Dihydroxy-3-methylbutanoate hydro-lyase | 2,3-Dihydroxy-isovalerate → H2O + 3-Methyl-2-oxobutanoate | cytosol | 4.2.1.9 | KMAKEL_18090 | -
(R)-2,3-Dihydroxy-3-methylbutanoate hydro-lyase | (2R)-2,3-dihydroxy-3-methylbutanoate → H2O + 3-Methyl-2-oxobutanoate | cytosol | 4.2.1.9 | KMAKEL_18090 | -

Subsystem: pyruvate fermentation to isobutanol (engineered)